modelGb7_bin15 (Angione-Lab/XTREAM-WP2-metabolic-modelling): Glycine and Serine Metabolism
Organism: an organism or community that the file does not name
3 reactions and 1 gene.
The model file names no subsystems; reactions are grouped by the subsystem or pathway that their identifiers have in BiGG, VMH, KEGG or MetaCyc, so a group may be only a fragment of its pathway.

- L-Serine + 5,6,7,8-Tetrahydrofolate <=> Glycine + H2O + 5,10-Methylenetetrahydrofolate in the cytosol. Glycine hydroxymethyltransferase, reversible (EC 2.1.2.1), no gene assigned.
- L-Aspartate 4-semialdehyde + H+ + NADH => L-Homoserine + NAD+ in the cytosol. Homoserine dehydrogenase  NADH   irreversible (EC 1.1.1.3), no gene assigned.
- L-Serine => Ammonium + Pyruvate in the cytosol. L-serine deaminase (EC 4.3.1.15, 4.3.1.17, 4.3.1.19), encoded by NODE_293_length_35753_cov_92_574150.